Pathway: Metabolic pathways - Scheffersomyces stipitis (part 8 of 8)
KEGG pathway pic01100
Organism: Scheffersomyces stipitis (Eukaryotes > Fungi > Ascomycetes > Pichiomycetes)
Genes are placed on KEGG's reference pathway by orthology. The organism may not use every step.

## Further reactions
* Deoxyuridine <=> dUMP. dUMP + H2O <=> Deoxyuridine + Orthophosphate (R02102, EC 3.1.3.5, 3.1.3.89). Catalysed by 5'/3'-nucleotidase: PHO3, PHO3.2; 5'-deoxynucleotidase: PICST_42834.
* (R)-S-Lactoylglutathione <=> Methylglyoxal. (R)-S-Lactoylglutathione <=> Glutathione + Methylglyoxal (R02530, EC 4.4.1.5). Catalysed by lactoylglutathione lyase: GLO1 (PICST_64811).
* N-Trimethyl-2-aminoethylphosphonate <=> CMP-N-trimethyl-2-aminoethylphosphonate. CTP + N-Trimethyl-2-aminoethylphosphonate <=> Diphosphate + CMP-N-trimethyl-2-aminoethylphosphonate (R02590, EC 2.7.7.15). Catalysed by choline-phosphate cytidylyltransferase: PCT1.
* beta-D-Fructose 6-phosphate <=> alpha-D-Glucose 6-phosphate. alpha-D-Glucose 6-phosphate <=> beta-D-Fructose 6-phosphate (R02740, EC 5.3.1.9). Catalysed by glucose-6-phosphate isomerase: PGI1.
* 2-Deoxy-D-ribose 5-phosphate <=> Deoxyribose. 2-Deoxy-D-ribose 5-phosphate + ADP <=> Deoxyribose + ATP (R02750, EC 2.7.1.15). Catalysed by ribokinase: RBK1.
* 3-Oxoacyl-[acyl-carrier protein] <=> (3R)-3-Hydroxyacyl-[acyl-carrier protein]. (3R)-3-Hydroxyacyl-[acyl-carrier protein] + NADP+ <=> 3-Oxoacyl-[acyl-carrier protein] + NADPH + H+ (R02767, EC 1.1.1.100). Catalysed by 3-oxoacyl-[acyl-carrier protein] reductase: OAR1.
* (3R)-3-Hydroxyacyl-[acyl-carrier protein] <=> trans-2,3-Dehydroacyl-[acyl-carrier protein]. (3R)-3-Hydroxyacyl-[acyl-carrier protein] <=> trans-2,3-Dehydroacyl-[acyl-carrier protein] + H2O (R10208, EC 4.2.1.-). Catalysed by 3-hydroxyacyl-thioester dehydratase, fungi type: PICST_58974.
* XTP <=> Xanthosine 5'-phosphate. XTP + H2O <=> Xanthosine 5'-phosphate + Diphosphate (R02720, EC 3.6.1.66). Catalysed by XTP/dITP diphosphohydrolase: HAM1.
* Pantetheine <=> Pantetheine 4'-phosphate. ATP + Pantetheine <=> ADP + Pantetheine 4'-phosphate (R02971, EC 2.7.1.33). Catalysed by type II pantothenate kinase: PICST_57761.
* Leukotriene B4 <=> Leukotriene A4. Leukotriene A4 + H2O <=> Leukotriene B4 (R03057, EC 3.3.2.6). Catalysed by leukotriene-A4 hydrolase: LKA4 (PICST_76777), LTA4 (PICST_82220).
* O-Acetyl-L-homoserine <=> L-Cystathionine. O-Acetyl-L-homoserine + L-Cysteine <=> L-Cystathionine + Acetate (R03217, EC 2.5.1.48). Catalysed by cystathionine gamma-synthase: PICST_36608.
* 4-Trimethylammoniobutanal <=> 4-Trimethylammoniobutanoate. 4-Trimethylammoniobutanal + NAD+ + H2O <=> 4-Trimethylammoniobutanoate + NADH + H+ (R03283, EC 1.2.1.3). Catalysed by aldehyde dehydrogenase (NAD+): ALD7, ALD5, ALD2.
* N6,N6,N6-Trimethyl-L-lysine <=> (3S)-3-Hydroxy-N6,N6,N6-trimethyl-L-lysine. N6,N6,N6-Trimethyl-L-lysine + 2-Oxoglutarate + Oxygen <=> (3S)-3-Hydroxy-N6,N6,N6-trimethyl-L-lysine + Succinate + CO2 (R03451, EC 1.14.11.8). Catalysed by trimethyllysine dioxygenase: TML1 (PICST_46425).
* 2-Hydroxyglutarate <=> 2-Oxoglutarate. 2-Hydroxyglutarate + FAD <=> 2-Oxoglutarate + FADH2 (R03534, EC 1.1.99.2). Catalysed by 2-hydroxyglutarate dehydrogenase: GPH2 (PICST_41267).
* 3'-AMP <=> Adenosine. 3'-AMP + H2O <=> Adenosine + Orthophosphate (R01562, EC 3.1.3.6). Catalysed by 5'/3'-nucleotidase: PHO3, PHO3.2.
* 3'-UMP <=> Uridine. 3'-UMP + H2O <=> Uridine + Orthophosphate (R01877, EC 3.1.3.6). Catalysed by 5'/3'-nucleotidase: PHO3, PHO3.2.
* Carbamate <=> Carbamoyl phosphate. ATP + Carbamate <=> ADP + Carbamoyl phosphate (R01395, EC 6.3.5.5). Catalysed by carbamoyl-phosphate synthase large subunit: CPA2; carbamoyl-phosphate synthase small subunit: CPA1; carbamoyl-phosphate synthase / aspartate carbamoyltransferase: URA2.
* D-Allose 6-phosphate <=> D-Allulose 6-phosphate (R09030, EC 5.3.1.6). Catalysed by ribose 5-phosphate isomerase B: RPI1.
* Linoleate <=> Phosphatidylcholine. Phosphatidylcholine + H2O <=> 1-Acyl-sn-glycero-3-phosphocholine + Linoleate (R07064, EC 3.1.1.4). Catalysed by TAG lipase / steryl ester hydrolase / phospholipase A2 / LPA acyltransferase: PICST_40606.
* Glutaminyl-tRNA <=> L-Glutamine. ATP + L-Glutamine + tRNA(Gln) <=> AMP + Diphosphate + Glutaminyl-tRNA (R03652, EC 6.1.1.18). Catalysed by glutaminyl-tRNA synthetase: GLN4 (PICST_72287).
* Aminoacetone <=> Methylglyoxal. Aminoacetone + H2O + Oxygen <=> Methylglyoxal + Ammonia + Hydrogen peroxide (R02529, EC 1.4.3.21). Catalysed by primary-amine oxidase: AMO1, AMO2.
* Phylloquinone <=> Phylloquinol. Phylloquinone + NADH + H+ <=> Phylloquinol + NAD+ (R03816, EC 1.6.5.2). Catalysed by NAD(P)H dehydrogenase (quinone): PICST_31495, PICST_44845, PICST_79909, PICST_85539.
* Tryparedoxin <=> Tryparedoxin disulfide. 2'-Deoxyribonucleoside diphosphate + Tryparedoxin disulfide + H2O <=> Ribonucleoside diphosphate + Tryparedoxin (R08363, EC 1.17.4.1). Catalysed by ribonucleoside-diphosphate reductase subunit M1: RNR1.1, RNR1.2; ribonucleoside-diphosphate reductase subunit M2: RNR2.
* Protein lysine <=> Protein N6-methyl-L-lysine. Protein lysine + S-Adenosyl-L-methionine <=> Protein N6-methyl-L-lysine + S-Adenosyl-L-homocysteine (R03875, EC 2.1.1.354, 2.1.1.359, 2.1.1.360, 2.1.1.59). Catalysed by [histone H3]-lysine4 N-trimethyltransferase SETD1: SET1 (PICST_32740); [histone H3]-lysine79 N-trimethyltransferase: PICST_41120; [cytochrome c]-lysine N-methyltransferase: CTM1 (PICST_86656); [histone H3]-lysine36 N-trimethyltransferase: PICST_31672.
* Protein N6-methyl-L-lysine <=> Protein N6,N6-dimethyl-L-lysine. S-Adenosyl-L-methionine + Protein N6-methyl-L-lysine <=> S-Adenosyl-L-homocysteine + Protein N6,N6-dimethyl-L-lysine (R04866, EC 2.1.1.354, 2.1.1.359, 2.1.1.360, 2.1.1.59). Catalysed by [histone H3]-lysine4 N-trimethyltransferase SETD1: SET1; [histone H3]-lysine79 N-trimethyltransferase: PICST_41120; [cytochrome c]-lysine N-methyltransferase: CTM1; [histone H3]-lysine36 N-trimethyltransferase: PICST_31672.
* Protein N6,N6-dimethyl-L-lysine <=> Protein N6,N6,N6-trimethyl-L-lysine. S-Adenosyl-L-methionine + Protein N6,N6-dimethyl-L-lysine <=> S-Adenosyl-L-homocysteine + Protein N6,N6,N6-trimethyl-L-lysine (R04867, EC 2.1.1.354, 2.1.1.359, 2.1.1.360, 2.1.1.59). Catalysed by [histone H3]-lysine4 N-trimethyltransferase SETD1: SET1; [histone H3]-lysine79 N-trimethyltransferase: PICST_41120; [cytochrome c]-lysine N-methyltransferase: CTM1; [histone H3]-lysine36 N-trimethyltransferase: PICST_31672.
* Glutaminyl-tRNA <=> L-Glutamyl-tRNA(Gln). Glutaminyl-tRNA + L-Glutamate + Orthophosphate + ADP <=> L-Glutamyl-tRNA(Gln) + L-Glutamine + ATP + H2O (R03905, EC 6.3.5.7). Catalysed by aspartyl-tRNA(Asn)/glutamyl-tRNA(Gln) amidotransferase subunit A: GTA2 (PICST_87495); aspartyl-tRNA(Asn)/glutamyl-tRNA(Gln) amidotransferase subunit B: PET112 (PICST_52015); glutamyl-tRNA(Gln) amidotransferase subunit F: PICST_59241.
* 3'-CMP <=> Cytidine. 3'-CMP + H2O <=> Cytidine + Orthophosphate (R02370, EC 3.1.3.6). Catalysed by 5'/3'-nucleotidase: PHO3, PHO3.2.
* Globoside <=> alpha-D-Galactosyl-(1->4)-beta-D-galactosyl-(1->4)-beta-D-glucosyl-(1<->1)-ceramide. alpha-D-Galactosyl-(1->4)-beta-D-galactosyl-(1->4)-beta-D-glucosyl-(1<->1)-ceramide + N-Acetyl-D-galactosamine <=> Globoside + H2O (R04184, EC 3.2.1.52). Catalysed by hexosaminidase: HEX1.
* 2-Methylbut-2-enoyl-CoA <=> (S)-2-Methylbutanoyl-CoA. (S)-2-Methylbutanoyl-CoA + Acceptor <=> 2-Methylbut-2-enoyl-CoA + Reduced acceptor (R03172, EC 1.3.8.7). Catalysed by acyl-CoA dehydrogenase: ACD99.
* 2-Aminoethylphosphonate <=> CMP-2-aminoethylphosphonate. CTP + 2-Aminoethylphosphonate <=> Diphosphate + CMP-2-aminoethylphosphonate (R04247, EC 2.7.7.14). Catalysed by ethanolamine-phosphate cytidylyltransferase: MUQ1.
* CMP-2-aminoethylphosphonate <=> Diacylglyceryl-2-aminoethylphosphonate. CMP-2-aminoethylphosphonate + 1,2-Diacyl-sn-glycerol <=> CMP + Diacylglyceryl-2-aminoethylphosphonate (R04920, EC 2.7.8.1). Catalysed by ethanolaminephosphotransferase: EPT1.
* O-1-Alk-1-enyl-2-acyl-sn-glycero-3-phosphoethanolamine <=> 1-Alkenyl-2-acylglycerol. O-1-Alk-1-enyl-2-acyl-sn-glycero-3-phosphoethanolamine + CMP <=> 1-Alkenyl-2-acylglycerol + CDP-ethanolamine (R07384, EC 2.7.8.1). Catalysed by ethanolaminephosphotransferase: EPT1.
* O-1-Alk-1-enyl-2-acyl-sn-glycero-3-phosphoethanolamine <=> 2-Acyl-1-(1-alkenyl)-sn-glycero-3-phosphate. O-1-Alk-1-enyl-2-acyl-sn-glycero-3-phosphoethanolamine + H2O <=> 2-Acyl-1-(1-alkenyl)-sn-glycero-3-phosphate + Ethanolamine (R07385, EC 3.1.4.4). Catalysed by phospholipase D1/2: SPO14.
* Phosphatidylinositol-3,4,5-trisphosphate <=> 1-Phosphatidyl-D-myo-inositol 4,5-bisphosphate. Phosphatidylinositol-3,4,5-trisphosphate + H2O <=> 1-Phosphatidyl-D-myo-inositol 4,5-bisphosphate + Orthophosphate (R04513, EC 3.1.3.67). Catalysed by phosphatidylinositol-3,4,5-trisphosphate 3-phosphatase and dual-specificity protein phosphatase PTEN: TEP1.
* N-Acetyl-D-galactosaminyl-(N-acetylneuraminyl)-D-galactosyl-D-glucosylceramide <=> GM3. N-Acetyl-D-galactosaminyl-(N-acetylneuraminyl)-D-galactosyl-D-glucosylceramide + H2O <=> GM3 + N-Acetyl-D-galactosamine (R04586, EC 3.2.1.52). Catalysed by hexosaminidase: HEX1.
* 5-Hydroxyindoleacetaldehyde <=> 5-Hydroxyindoleacetate. 5-Hydroxyindoleacetaldehyde + NAD+ + H2O <=> 5-Hydroxyindoleacetate + H+ + NADH (R04903, EC 1.2.1.3). Catalysed by aldehyde dehydrogenase (NAD+): ALD7, ALD5, ALD2.
* Se-Methyl-L-selenocysteine <=> Methaneselenol. Se-Methyl-L-selenocysteine + H2O <=> Pyruvate + Ammonia + Methaneselenol (R09366, EC 4.4.1.1). Catalysed by cystathionine gamma-lyase: CYS3.
* L-Selenocysteine <=> L-Selenocystathionine. O-Phosphorylhomoserine + L-Selenocysteine <=> L-Selenocystathionine + Orthophosphate (R04944, EC 2.5.1.48). Catalysed by cystathionine gamma-synthase: PICST_36608.
* L-Selenocystathionine <=> Selenohomocysteine. L-Selenocystathionine + H2O <=> Selenohomocysteine + Ammonia + Pyruvate (R04941, EC 4.4.1.13). Catalysed by cysteine-S-conjugate beta-lyase: STR3.
* Selenohomocysteine <=> L-Selenomethionine. Selenohomocysteine + 5-Methyltetrahydropteroyltri-L-glutamate <=> L-Selenomethionine + Tetrahydropteroyltri-L-glutamate (R09365, EC 2.1.1.14). Catalysed by 5-methyltetrahydropteroyltriglutamate--homocysteine methyltransferase: MET6.
* L-Selenomethionine <=> Methaneselenol. L-Selenomethionine + H2O <=> Methaneselenol + Ammonia + 2-Oxobutanoate (R04770, EC 4.4.1.1). Catalysed by cystathionine gamma-lyase: CYS3.
* L-Selenomethionine <=> Selenomethionyl-tRNA(Met). ATP + L-Selenomethionine + tRNA(Met) <=> AMP + Diphosphate + Selenomethionyl-tRNA(Met) (R04773, EC 6.1.1.10). Catalysed by methionyl-tRNA synthetase: MES1 (PICST_76328), MSM1 (PICST_81660).
* L-Selenocysteine <=> L-Selenocystathionine. O-Succinyl-L-homoserine + L-Selenocysteine <=> L-Selenocystathionine + Succinate (R04946, EC 2.5.1.48). Catalysed by cystathionine gamma-synthase: PICST_36608.
* GA2 <=> Lactosylceramide. GA2 + H2O <=> Lactosylceramide + N-Acetyl-D-galactosamine (R03492, EC 3.2.1.52). Catalysed by hexosaminidase: HEX1.
* Guanosine 3'-phosphate <=> Guanosine. Guanosine 3'-phosphate + H2O <=> Guanosine + Orthophosphate (R02148, EC 3.1.3.6). Catalysed by 5'/3'-nucleotidase: PHO3, PHO3.2.
* trans-3-Chloroacrylic acid <=> trans-3-Chloroallyl aldehyde. trans-3-Chloroallyl aldehyde + H2O <=> trans-3-Chloroacrylic acid + 2 H+ (R05237, EC 1.2.1.3). Catalysed by aldehyde dehydrogenase (NAD+): ALD7, ALD5, ALD2.
* trans-3-Chloroallyl aldehyde <=> trans-3-Chloro-2-propene-1-ol. trans-3-Chloro-2-propene-1-ol + NAD+ <=> trans-3-Chloroallyl aldehyde + NADH + H+ (R05233, EC 1.1.1.1). Catalysed by S-(hydroxymethyl)glutathione dehydrogenase / alcohol dehydrogenase: FDH1; alcohol dehydrogenase, propanol-preferring: ADH2, SAD1, SAD2, ADH1.
* cis-3-Chloroacrylic acid <=> cis-3-Chloroallyl aldehyde. cis-3-Chloroallyl aldehyde + H2O <=> cis-3-Chloroacrylic acid + 2 H+ (R05238, EC 1.2.1.3). Catalysed by aldehyde dehydrogenase (NAD+): ALD7, ALD5, ALD2.
* cis-3-Chloroallyl aldehyde <=> cis-3-Chloro-2-propene-1-ol. cis-3-Chloro-2-propene-1-ol + NAD+ <=> cis-3-Chloroallyl aldehyde + NADH + H+ (R05234, EC 1.1.1.1). Catalysed by S-(hydroxymethyl)glutathione dehydrogenase / alcohol dehydrogenase: FDH1; alcohol dehydrogenase, propanol-preferring: ADH2, SAD1, SAD2, ADH1.
* Chloroacetic acid <=> Chloroacetaldehyde. Chloroacetaldehyde + NAD+ + H2O <=> Chloroacetic acid + NADH + H+ (R05286, EC 1.2.1.3). Catalysed by aldehyde dehydrogenase (NAD+): ALD7, ALD5, ALD2.
* cis-2-Chloro-4-carboxymethylenebut-2-en-1,4-olide <=> 2-Chloromaleylacetate. cis-2-Chloro-4-carboxymethylenebut-2-en-1,4-olide + H2O <=> 2-Chloromaleylacetate (R05511, EC 3.1.1.45). Catalysed by carboxymethylenebutenolidase: DLH1.
* 1-Phosphatidyl-1D-myo-inositol 3,5-bisphosphate <=> 1-Phosphatidyl-1D-myo-inositol 3-phosphate. ATP + 1-Phosphatidyl-1D-myo-inositol 3-phosphate <=> ADP + 1-Phosphatidyl-1D-myo-inositol 3,5-bisphosphate (R05802, EC 2.7.1.150). Catalysed by 1-phosphatidylinositol-3-phosphate 5-kinase: FAB1 (PICST_59054).
* L-Allothreonine <=> Glycine. L-Allothreonine <=> Glycine + Acetaldehyde (R06171, EC 4.1.2.48). Catalysed by threonine aldolase: GLY2, GLY1.
* D-Arabitol <=> D-Ribulose. D-Arabitol + NAD+ <=> D-Ribulose + NADH + H+ (R07134, EC 1.1.1.250). Catalysed by D-arabinitol 2-dehydrogenase: ARD2 (PICST_65696).
* D-Sorbitol <=> L-Sorbose. D-Sorbitol + NADP+ <=> L-Sorbose + NADPH + H+ (R07346, EC 1.1.1.289). Catalysed by sorbose reductase: SOU1 (PICST_38255).
* 1-(1-Alkenyl)-sn-glycero-3-phosphoethanolamine <=> O-1-Alk-1-enyl-2-acyl-sn-glycero-3-phosphoethanolamine. O-1-Alk-1-enyl-2-acyl-sn-glycero-3-phosphoethanolamine + H2O <=> 1-(1-Alkenyl)-sn-glycero-3-phosphoethanolamine + Carboxylate (R07379, EC 3.1.1.4). Catalysed by TAG lipase / steryl ester hydrolase / phospholipase A2 / LPA acyltransferase: PICST_40606.
* 4-Fluorocatechol <=> 3-Fluoro-cis,cis-muconate. 4-Fluorocatechol + Oxygen <=> 3-Fluoro-cis,cis-muconate (R08115, EC 1.13.11.1). Catalysed by catechol 1,2-dioxygenase: HDQ2.
* 4-Fluoromuconolactone <=> 2-Maleylacetate. 4-Fluoromuconolactone + H2O <=> 2-Maleylacetate + Hydrofluoric acid (R08121, EC 3.1.1.45). Catalysed by carboxymethylenebutenolidase: DLH1.
* Phosphatidylinositol-3,4,5-trisphosphate <=> 1-Phosphatidyl-1D-myo-inositol 3,4-bisphosphate. Phosphatidylinositol-3,4,5-trisphosphate + H2O <=> 1-Phosphatidyl-1D-myo-inositol 3,4-bisphosphate + Orthophosphate (R09827, EC 3.1.3.36). Catalysed by synaptojanin: INP51, INP52.
* Linamarin <=> Acetone cyanohydrin. Linamarin + H2O <=> Acetone cyanohydrin + beta-D-Glucose (R10040, EC 3.2.1.21). Catalysed by beta-glucosidase: BGL1, BGL5, BGL4, BGL2, BGL6, BGL3, BGL7.
* L-Rhamnose <=> L-Rhamnono-1,4-lactone. L-Rhamnose + NADP+ <=> L-Rhamnono-1,4-lactone + NADPH + H+ (R10788, EC 1.1.1.377, 1.1.1.378). Catalysed by L-rhamnose 1-dehydrogenase: DHG2.
* Very-long-chain (3R)-3-hydroxyacyl-CoA <=> Very-long-chain 3-oxoacyl-CoA. Very-long-chain (3R)-3-hydroxyacyl-CoA + NADP+ <=> Very-long-chain 3-oxoacyl-CoA + NADPH + H+ (R10826, EC 1.1.1.330). Catalysed by 17beta-estradiol 17-dehydrogenase / very-long-chain 3-oxoacyl-CoA reductase: YBO9.
* Very-long-chain (3R)-3-hydroxyacyl-CoA <=> Very-long-chain trans-2,3-dehydroacyl-CoA. Very-long-chain (3R)-3-hydroxyacyl-CoA <=> Very-long-chain trans-2,3-dehydroacyl-CoA + H2O (R10827, EC 4.2.1.134). Catalysed by very-long-chain (3R)-3-hydroxyacyl-CoA dehydratase: PICST_56836, PICST_57597.
* L-Allothreonine <=> L-2-Amino-3-oxobutanoic acid. L-Allothreonine + NADP+ <=> L-2-Amino-3-oxobutanoic acid + NADPH + H+ (R10851, EC 1.1.1.381). Catalysed by 3-hydroxy acid dehydrogenase / malonic semialdehyde reductase: YDF1, YIM4.
* 1-Phosphatidyl-1D-myo-inositol 3,5-bisphosphate <=> 1-Phosphatidyl-1D-myo-inositol 5-phosphate. 1-Phosphatidyl-1D-myo-inositol 3,5-bisphosphate + H2O <=> 1-Phosphatidyl-1D-myo-inositol 5-phosphate + Orthophosphate (R10928, EC 3.1.3.95). Catalysed by myotubularin-related protein 6/7/8: YMR1 (PICST_82137).
* (S)-2-Aminobutanoate <=> 2-Oxobutanoate. (S)-2-Aminobutanoate + 2-Oxoglutarate <=> 2-Oxobutanoate + L-Glutamate (R10991, EC 2.6.1.42). Catalysed by branched-chain amino acid aminotransferase: PICST_34985, BAT2.
* (S)-2-Aminobutanoate <=> gamma-L-Glutamyl-L-2-aminobutyrate. ATP + L-Glutamate + (S)-2-Aminobutanoate <=> ADP + Orthophosphate + gamma-L-Glutamyl-L-2-aminobutyrate (R10993, EC 6.3.2.2). Catalysed by glutamate---cysteine ligase catalytic subunit: GSH1.
* gamma-L-Glutamyl-L-2-aminobutyrate <=> Ophthalmate. ATP + gamma-L-Glutamyl-L-2-aminobutyrate + Glycine <=> ADP + Orthophosphate + Ophthalmate (R10994, EC 6.3.2.3). Catalysed by glutathione synthase: GSH2.
* L-Rhamnose <=> L-Rhamnono-1,4-lactone. L-Rhamnose + NAD+ <=> L-Rhamnono-1,4-lactone + NADH + H+ (R10995, EC 1.1.1.378). Catalysed by L-rhamnose 1-dehydrogenase: DHG2.
* Isomaltose <=> D-Glucose. Isomaltose + H2O <=> alpha-D-Glucose + D-Glucose (R01718, EC 3.2.1.10). Catalysed by oligo-1,6-glucosidase: MAL9, MAL7, AGL1, MAL8.
* 1-Phosphatidyl-1D-myo-inositol 3,5-bisphosphate <=> 1-Phosphatidyl-1D-myo-inositol 3-phosphate. 1-Phosphatidyl-1D-myo-inositol 3,5-bisphosphate + H2O <=> 1-Phosphatidyl-1D-myo-inositol 3-phosphate + Orthophosphate (R12124, EC 3.1.3.-). Catalysed by phosphatidylinositol 3,5-bisphosphate 5-phosphatase: PICST_32901.
* Polyprenol <=> Dolichol. Dolichol + NADP+ <=> Polyprenol + NADPH + H+ (R12299, EC 1.3.1.94). Catalysed by 3-oxo-5-alpha-steroid 4-dehydrogenase 3 / polyprenol reductase: DFG10.
* Dolichol <=> Dolichyl phosphate. CTP + Dolichol <=> CDP + Dolichyl phosphate (R01018, EC 2.7.1.108). Catalysed by dolichol kinase: SEC59 (PICST_58284).
* Dolichal <=> ditrans,polycis-Polyprenal. Dolichal + NADP+ <=> ditrans,polycis-Polyprenal + NADPH + H+ (R13444, EC 1.3.1.94). Catalysed by 3-oxo-5-alpha-steroid 4-dehydrogenase 3 / polyprenol reductase: DFG10.
* C22972 <=> C22966 + Hexadecanoic acid. C22972 + H2O <=> C22966 + Hexadecanoic acid (R12687, EC 3.-.-.-). Catalysed by GPI inositol-deacylase: PICST_72879.
* C22966 <=> C22967. C22966 + H2O <=> C22967 + Unsaturated fatty acid (R13395, EC 3.1.1.-). Catalysed by post-GPI attachment to proteins factor 3: PICST_46428, PICST_59991.
* Daidzin <=> Daidzein. Daidzin + H2O <=> Daidzein + beta-D-Glucose (R13051, EC 3.2.1.21). Catalysed by beta-glucosidase: BGL1, BGL5, BGL4, BGL2, BGL6, BGL3, BGL7.
* beta-D-Fructose 2,6-bisphosphate <=> D-Fructose 6-phosphate. ATP + D-Fructose 6-phosphate <=> ADP + beta-D-Fructose 2,6-bisphosphate (R13202, EC 2.7.1.105). Catalysed by 6-phosphofructo-2-kinase: PFK26 (PICST_66347), FRK26.1 (PICST_85029).
* Acyl-[acyl-carrier protein] + Malonyl-[acyl-carrier protein] <=> 3-Oxoacyl-[acyl-carrier protein] + CO2 + Acyl-carrier protein (R02768, EC 2.3.1.179). Catalysed by 3-oxoacyl-[acyl-carrier-protein] synthase II: CEM1.

## Other genes on the map
* UCRI (PICST_39828): Ubiquinol-cytochrome c reductase iron-sulfur subunit, mitochondrial precursor (Rieske iron-sulfur protein) (RISP) [K00411; EC 7.1.1.8]
* CYT1 (PICST_86147): cytochrome c1 [K00413]
* COR1 (PICST_81500): ubiquinol-cytochrome c reductase core subunit 1 [K00414]
* UQC2 (PICST_78316): Ubiquinol-cytochrome-c reductase complex core protein 2, mitochondrial precursor [K00415]
* QCR6 (PICST_75355): ubiquinol-cytochrome c oxidoreductase subunit 6 [K00416]
* UCR7 (PICST_73333): Ubiquinol-cytochrome c reductase complex 14 kDa protein (Complex III subunit VII) [K00417]
* QCR8 (PICST_77955): ubiquinol-cytochrome-c reductase chain VIII [K00418]
* QCR10 (PICST_52082): subunit of the ubiqunol-cytochrome c oxidoreductase complex [K00420]
* OLE2 (PICST_48736): stearoyl-CoA desaturase [K00507; EC 1.14.19.1]
* OLE1 (PICST_70693): stearoyl-CoA desaturase [K00507; EC 1.14.19.1]
* PMA1 (PICST_87366): plasma membrane H+-ATPase [K01535; EC 7.1.2.1]
* ATP4 (PICST_78422): ATP synthase F0 sector subunit 4 [K02127]
* ATP1 (PICST_86570): F1F0-ATPase complex, F1 alpha subunit [K02132]
* ATP2 (PICST_77492): F1F0-ATPase complex, F1 beta subunit [K02133; EC 7.1.2.2]
* ATP16 (PICST_69779): ATP synthase delta subunit [K02134]
* ATP3 (PICST_91482): ATP synthase gamma subunit [K02136]
* ATP5 (PICST_81978): F1F0-ATPase subunit [K02137]
* ATP7 (PICST_79036): ATP synthase d subunit [K02138]
* ATP17 (PICST_30875): ATP synthase f chain, mitochondrial precursor [K02139]
* ATP20 (PICST_65041): Protein associated with mitochondrial ATP Synthase essential for dimeric state of ATP synthase [K02140]
* ATP14 (PICST_32314): F1F0-ATPase complex, subunit h [K02141]
* ATP18 (PICST_81568): Subunit i/j of mitochondrial ATP synthase [K02142]
* VMA13 (PICST_66160): vacuolar ATPase V1 domain subunit H (54 kDa) [K02144]
* TFP1 (PICST_75615): Vacuolar H+-ATPase V1 sector, subunit [K02145; EC 7.1.2.2]
* VMA6 (PICST_71868): vacuolar ATPase V0 domain subunit d (36 kDa) [K02146]
* VMA2 (PICST_48891): Vacuolar ATP synthase subunit [K02147]
* VMA5 (PICST_58102): Vacuolar ATP synthase subunit [K02148]
* VMA8 (PICST_80851): vacuolar ATPase V1 domain subunit [K02149]
* VMA4 (PICST_60924): vacuolar ATP synthase subunit E (V-ATPase E subunit) (Vacuolar proton pump E subunit) [K02150]
* VMA7 (PICST_35827): vacuolar H-ATPase 14 kDa subunit (subunit F) of the catalytic (V1) sector [K02151]
* VMA10 (PICST_61950): vacuolar ATPase V1 domain subunit G [K02152]
* ATP6 (PICST_39176): ATP synthase subunit H family protein (Va0H) (ATP6H) (Atp6v0e) [K02153]
* VPH1 (PICST_52299): V0 domain of vacuolar H+ATPase [K02154]
* VPH3 (PICST_67737): vacuolar ATPase V0 domain subunit a [K02154]
* CUP5 (PICST_69588): vacuolar ATPase V0 domain subunit c [K02155]
* TFP3 (PICST_87235): vacuolar ATPase V0 domain subunit c' (17 kDa) [K02155]
* COX11 (PICST_82827): Cytochrome oxidase assembly factor COX11 [K02258]
* COX17 (PICST_70893): Cytochrome c oxidase assembly protein/Cu2+ chaperone [K02260]
* COX5a (PICST_77110): cytochrome-c oxidase subunit Va [K02263]
* COX6 (PICST_82299): subunit VI of cytochrome c oxidase [K02264]
* COX4 (PICST_88762): Cytochrome c oxidase polypeptide IV, mitochondrial precursor [K02265]
* COX13 (PICST_67314): cytochrome c oxidase subunit VIa [K02266]
* COX12 (PICST_71543): Cytochrome c oxidase polypeptide vib [K02267]
* COX7 (PICST_85465): Cytochrome c oxidase polypeptide VII [K02269]
* NAG1 (PICST_62706): Glucosamine-6-phosphate isomerase (Glucosamine-6-phosphate deaminase) (GNPDA) (GlcN6P deaminase) [K02564; EC 3.5.99.6]
* PYC2 (PICST_33225): Acetyl-CoA transporter [K03372; EC 2.3.1.-]
* PPA1 (PICST_86847): vacuolar ATPase V0 domain subunit c [K03661]
* NDE1 (PICST_66598): NADH dehydrogenase [K03885; EC 1.6.5.9]
* NUO21.2 (PICST_62206): NADH-ubiquinone oxidoreductase 21 kDa subunit, mitochondrial precursor (Complex I-21KD) (CI-21KD) [K03937]
* PICST_81272: predicted protein [K03938]
* NUO13 (PICST_58506): NADH-ubiquinone oxidoreductase [K03939]
* NUO10 (PICST_65836): NADH dehydrogenase (ubiquinone) 1 alpha [K03946]
* NUFM (PICST_46630): NADH-ubiquinone oxidoreductase [K03949]
* NBM4 (PICST_84570): NADH-ubiquinone oxidoreductase B14 subunit (Complex I-B14) (CI-B14) [K03950]
* PICST_82538: NADH dehydrogenase [K03952]
* NUE1 (PICST_76018): NADH dehydrogenase (ubiquinone) 1 alpha subcomplex 9 [K03953]
* ACP1 (PICST_71972): mitochondrial acyl carrier protein [K03955]
* ACP2 (PICST_80821): mitochondrial acyl carrier protein [K03955]
* PICST_63166: predicted protein [K03959]
* NBM8 (PICST_69376): NADH-ubiquinone oxidoreductase B18 subunit (Complex I-B18) (CI-B18) [K03963]
* PICST_80638: hypothetical protein [K03963]
* PICST_90638: predicted protein [K03964]
* PICST_79236: NADH dehydrogenase I beta subcomplex 9 [K03965]
* PICST_60976: predicted protein [K05289]
* PICST_90137: predicted protein [K05290]
* GPI17 (PICST_33544): Glycosyl Phosphatidyl Inositol 17 [K05291]
* GPI16 (PICST_3461): GPI transamidase component [K05292]
* PICST_46480: predicted protein [K05293]
* PICST_56149: required for complex glycosylation [K05529; EC 2.4.1.232]
* VAN1 (PICST_63364): Mannan polymerase I complex VAN1 subunit (M-pol I subunit VAN1) (Vanadate resistance protein) [K05530; EC 2.4.1.-]
* MNN10 (PICST_31150): galactosyltransferase [K05531; EC 2.4.1.-]
* MNN11 (PICST_71165): mannosyltransferase complex component [K05532; EC 2.4.1.-]
* ANP1 (PICST_77556): Mannan polymerase II complex ANP1 subunit (M-Pol II subunit ANP1) (Aminonitrophenyl propanediol resistance protein) [K05533; EC 2.4.1.-]
* PICST_72561: predicted protein [K05534; EC 2.4.1.-]
* MNN24 (PICST_11162): Golgi alpha-1,2- mannosyltransferase [K05535; EC 2.4.1.-]
* MNN22 (PICST_32843): Golgi alpha-1,2- mannosyltransferase [K05535; EC 2.4.1.-]
* PICST_50897: alpha-1,2-mannosyltransferase [K05535; EC 2.4.1.-]
* MNN23 (PICST_53121): Golgi alpha-1,2- mannosyltransferase [K05535; EC 2.4.1.-]
* PICST_62462: alpha-1,2 mannosyltransferase [K05535; EC 2.4.1.-]
* MNN2 (PICST_70083): type II Golgi membrane protein [K05535; EC 2.4.1.-]
* PICST_82041: predicted protein [K05535; EC 2.4.1.-]
* MNT44 (PICST_41315): alpha-1,3- mannosyltransferase [K05538; EC 2.4.1.-]
* MNN13 (PICST_82608): mannosyltransferase [K05538; EC 2.4.1.-]
* CYC1 (PICST_78490): cytochrome c [K08738]
* ODD1 (PICST_72518): oleate delta-12 desaturase [K10256; EC 1.14.19.6, 1.14.19.22]
* NUO17 (PICST_44890): NADH:ubiquinone oxidoreductase, B17.2 subunit [K11352]
* PICST_76226: NADH-ubiquinone oxidoreductase [K11353]
* FBP26 (PICST_68318): fructose-2,6-bisphosphatase (FBP26) [K19029; EC 2.7.1.105, 3.1.3.46]
* FRK26.2 (PICST_57978): 6-phosphofructo-2-kinase [K19030; EC 2.7.1.105, 3.1.3.46]
* TPS3 (PICST_60441): alpha,alpha-trehalose-phosphate synthase, regulatory subunit [K22337]
* PICST_81126: oleate delta-12 desaturase [K23006; EC 1.14.19.-]
* GUP1 (PICST_66725): glycerol transporter [K25162]
* PICST_50925: predicted protein [K27881]

## Modules complete in this genome
* Valine/isoleucine biosynthesis, pyruvate => valine / 2-oxobutanoate => isoleucine (M00019)
* Serine biosynthesis, glycerate-3P => serine (M00020)
* Shikimate pathway, phosphoenolpyruvate + erythrose-4P => chorismate (M00022)
* Tryptophan biosynthesis, chorismate => tryptophan (M00023)
* Phenylalanine biosynthesis, chorismate => phenylpyruvate => phenylalanine (M00024)
* Tyrosine biosynthesis, chorismate => HPP => tyrosine (M00025)
* GABA (gamma-Aminobutyrate) shunt (M00027)
* C10-C20 isoprenoid biosynthesis, non-plant eukaryotes (M00367)
* Ornithine biosynthesis, glutamate => ornithine (M00028)
* Lysine biosynthesis, AAA pathway, 2-oxoglutarate => 2-aminoadipate => lysine (M00030)
* Ubiquinone biosynthesis, eukaryotes, 4-hydroxybenzoate + polyprenyl-PP => ubiquinone (M00128)
* De novo purine biosynthesis, PRPP + glutamine => IMP (M00048)
* Adenine ribonucleotide biosynthesis, IMP => ADP,ATP (M00049)
* Guanine ribonucleotide biosynthesis, IMP => GDP,GTP (M00050)
* De novo pyrimidine biosynthesis, glutamine (+ PRPP) => UMP (M00051)
* Pyrimidine ribonucleotide biosynthesis, UMP => UDP/UTP,CDP/CTP (M00052)
* Polyamine biosynthesis, arginine => ornithine => putrescine (M00134)
* Formaldehyde assimilation, xylulose monophosphate pathway (M00344)
* Deoxyribonucleotide biosynthesis, ADP/GDP/CDP/UDP => dATP/dGTP/dCTP/dUTP (M00053)
* Methionine salvage pathway (M00034)
* beta-Oxidation, acyl-CoA synthesis (M00086)
* C1-unit interconversion, eukaryotes (M00141)
* N-glycan precursor biosynthesis (M00055)
* Cysteine biosynthesis, homocysteine + serine => cysteine (M00338)
* NADH dehydrogenase (ubiquinone) Fe-S protein/flavoprotein complex, mitochondria (M00143)
* Succinate dehydrogenase (ubiquinone) (M00148)
* Citrate cycle, first carbon oxidation, oxaloacetate => 2-oxoglutarate (M00010)
* Citrate cycle, second carbon oxidation, 2-oxoglutarate => oxaloacetate (M00011)
* Glyoxylate cycle (M00012)
* Glycolysis, core module involving three-carbon compounds (M00002)
* Gluconeogenesis, oxaloacetate => fructose-6P (M00003)
* Pentose phosphate pathway (Pentose phosphate cycle) (M00004)
* PRPP biosynthesis, ribose-5P => PRPP (M00005)
* Lysine biosynthesis, 2-oxoglutarate => 2-oxoadipate (M00433)
* Pentose phosphate pathway, oxidative phase, glucose-6P => ribulose-5P (M00006)
* Glycolysis (Embden-Meyerhof pathway), glucose => pyruvate (M00001)
* Fatty acid elongation in endoplasmic reticulum (M00415)
* Pentose phosphate pathway, non-oxidative phase, fructose-6P => ribose-5P (M00007)
* Citrate cycle (TCA cycle, Krebs cycle) (M00009)
* Ergocalciferol biosynthesis, FPP => ergosterol/ergocalciferol (M00102)
* Malonate semialdehyde pathway, propanoyl-CoA => acetyl-CoA (M00013)
* Proline biosynthesis, glutamate => proline (M00015)
* Methionine biosynthesis, aspartate => homoserine => methionine (M00017)
* Threonine biosynthesis, aspartate => homoserine => threonine (M00018)
* Coenzyme A biosynthesis, pantothenate => CoA (M00120)
* C5 isoprenoid biosynthesis, mevalonate pathway (M00095)
* Acylglycerol degradation (M00098)
* Sphingosine degradation (M00100)
* Assimilatory sulfate reduction, sulfate => H2S (M00176)
* UDP-Glc biosynthesis, Glc => UDP-Glc (M00549)
* Glycine cleavage system (M00621)
* Galactose degradation, Leloir pathway, galactose => alpha-D-glucose-1P (M00632)
* UDP-Gal biosynthesis, Gal => UDP-Gal (M00554)
* N-glycosylation by oligosaccharyltransferase (M00072)
* Isoleucine biosynthesis, threonine => 2-oxobutanoate => isoleucine (M00570)
* Leucine biosynthesis, 2-oxoisovalerate => 2-oxoisocaproate (M00432)
* Fatty acid biosynthesis, initiation (M00082)
* Fatty acid biosynthesis, elongation (M00083)
* Pyruvate oxidation, pyruvate => acetyl-CoA (M00307)
* Phosphatidylcholine (PC) biosynthesis, PE => PC (M00091)
* Phosphatidylethanolamine (PE) biosynthesis, ethanolamine => PE (M00092)
* Phosphatidylethanolamine (PE) biosynthesis, PA => PS => PE (M00093)
* Ceramide biosynthesis (M00094)
* Heme biosynthesis, animals and fungi, glycine => heme (M00868)
* Fatty acid biosynthesis in mitochondria, fungi (M00874)
* Arginine biosynthesis, ornithine => arginine (M00844)
* Glycogen degradation, glycogen => glucose-6P (M00855)
* Glycogen biosynthesis, glucose-1P => glycogen/starch (M00854)
* Lipoic acid biosynthesis, eukaryotes, octanoyl-ACP => dihydrolipoyl-H (M00882)
* Lipoic acid biosynthesis, octanoyl-CoA => dihydrolipoyl-E2 (M00884)
* UDP-GlcNAc biosynthesis, eukaryotes, Fru-6P => UDP-GlcNAc (M00892)
* Pyrimidine deoxyribonucleotide biosynthesis, UDP => dTTP (M00938)
* Proline degradation, proline => glutamate (M00970)
* Proline metabolism (M00972)
* Riboflavin biosynthesis, fungi, GTP => riboflavin/FMN/FAD (M00911)
* Pantothenate biosynthesis, 2-oxoisovalerate/spermine => pantothenate (M00913)
* NAD biosynthesis, tryptophan => quinolinate => NAD (M00912)
* Pyridoxal phosphate biosynthesis, R5P + glyceraldehyde-3P + glutamine => pyridoxal-P (M00916)
* Thiamine biosynthesis, pyridoxal-5P => TMP/thiamine/TPP (M00898)
* GDP-Man biosynthesis, Man => GDP-Man (M01015)
* GDP-Man biosynthesis, Fru-6P => GDP-Man (M01000)

## Related pathways
* Glycolysis / Gluconeogenesis; Citrate cycle (TCA cycle); Pentose phosphate pathway; Pentose and glucuronate interconversions; Fructose and mannose metabolism; Galactose metabolism; Ascorbate and aldarate metabolism; Fatty acid biosynthesis; Fatty acid elongation; Fatty acid degradation; Steroid biosynthesis; Ubiquinone and other terpenoid-quinone biosynthesis; Oxidative phosphorylation; Arginine biosynthesis; Purine metabolism; Pyrimidine metabolism; Alanine, aspartate and glutamate metabolism; Glycine, serine and threonine metabolism; Monobactam biosynthesis; Cysteine and methionine metabolism; Valine, leucine and isoleucine degradation; Valine, leucine and isoleucine biosynthesis; Lysine biosynthesis; Lysine degradation; Arginine and proline metabolism; Carbapenem biosynthesis; Histidine metabolism; Tyrosine metabolism; Phenylalanine metabolism; Tryptophan metabolism; Phenylalanine, tyrosine and tryptophan biosynthesis; beta-Alanine metabolism; Taurine and hypotaurine metabolism; Phosphonate and phosphinate metabolism; Selenocompound metabolism; Cyanoamino acid metabolism; D-Amino acid metabolism; Glutathione metabolism; Starch and sucrose metabolism; N-Glycan biosynthesis; Other glycan degradation; Various types of N-glycan biosynthesis; Other types of O-glycan biosynthesis; Mannose type O-glycan biosynthesis; Amino sugar and nucleotide sugar metabolism; Glycosaminoglycan degradation; Glycerolipid metabolism; Inositol phosphate metabolism; Glycosylphosphatidylinositol (GPI)-anchor biosynthesis; Glycerophospholipid metabolism; Ether lipid metabolism; Arachidonic acid metabolism; alpha-Linolenic acid metabolism; Sphingolipid metabolism; Glycosphingolipid biosynthesis - ganglio series; Pyruvate metabolism; Glyoxylate and dicarboxylate metabolism; Propanoate metabolism; Butanoate metabolism; C5-Branched dibasic acid metabolism; One carbon pool by folate; Methane metabolism; Thiamine metabolism; Riboflavin metabolism; Vitamin B6 metabolism; Nicotinate and nicotinamide metabolism; Pantothenate and CoA biosynthesis; Biotin metabolism; Lipoic acid metabolism; Folate biosynthesis; Atrazine degradation; Porphyrin metabolism; Terpenoid backbone biosynthesis; Sesquiterpenoid and triterpenoid biosynthesis; Nitrogen metabolism; Sulfur metabolism; Biosynthesis of various plant secondary metabolites; Biosynthesis of unsaturated fatty acids
